A KEGG organism pathway
Organism: Rickettsia prowazekii RpGvF24 (Prokaryotes > Bacteria > Alphaproteobacteria > Rickettsia)
Projected from a reference pathway through KEGG orthologs, so not all of it need apply to this organism.

[Genes]
* secY (MA7_03065): preprotein translocase subunit SecY [K03076]
* secE (MA7_00645): preprotein translocase subunit SecE [K03073]
* secG (MA7_00380): preprotein translocase subunit SecG [K03075]
* secD (MA7_02800): preprotein translocase subunit SecD [K03072]
* secF (MA7_00550): preprotein translocase subunit SecF [K03074]
* yajC (MA7_02795): preprotein translocase subunit YajC [K03210]
* MA7_00225: membrane protein insertase [K03217]
* MA7_02755: preprotein translocase subunit SecA [K03070; EC 7.4.2.8]
* MA7_00340: preprotein translocase subunit SecB [K03071]
* MA7_00835: signal recognition particle protein [K03106; EC 3.6.5.4]
* MA7_03750: signal recognition particle-docking protein FtsY [K03110]
* tatA (MA7_03620): twin arginine translocase protein A [K03116]
* MA7_03785: Sec-independent protein translocase protein TatC [K03118]
* MA7_00560: signal peptidase I [K03100; EC 3.4.21.89]
* lspA (MA7_01975): lipoprotein signal peptidase [K03101; EC 3.4.23.36]

Name of this pathway: Protein export - Rickettsia prowazekii RpGvF24
KEGG pathway rpv03060
Class: Genetic Information Processing > Folding, sorting and degradation
